Glycolysis / Gluconeogenesis - Klebsiella pneumoniae subsp. pneumoniae KPNIH10
KEGG pathway kpc00010
Organism: Klebsiella pneumoniae subsp. pneumoniae KPNIH10 (Prokaryotes > Bacteria > Enterobacteria > Klebsiella)
Genes are placed on KEGG's reference pathway by orthology. The organism may not use every step.
Class: Metabolism > Carbohydrate metabolism

[Glycolysis (Embden-Meyerhof pathway), glucose => pyruvate (module M00001, complete in this genome)]
Step 1: alpha-D-Glucose => alpha-D-Glucose 6-phosphate. ATP + alpha-D-Glucose <=> ADP + alpha-D-Glucose 6-phosphate (R01786, EC 2.7.1.2). Catalysed by glucokinase: glk (KPNIH10_18575).
Step 2: alpha-D-Glucose 6-phosphate <=> D-Fructose 6-phosphate (R13199, EC 5.3.1.9). Catalysed by glucose-6-phosphate isomerase: pgi (KPNIH10_01345).
Step 3: D-Fructose 6-phosphate => D-Fructose 1,6-bisphosphate. ATP + D-Fructose 6-phosphate <=> ADP + D-Fructose 1,6-bisphosphate (R00756, EC 2.7.1.11). Catalysed by 6-phosphofructokinase 1: KPNIH10_00235, KPNIH10_00390; 6-phosphofructokinase 2: KPNIH10_15650.
Step 4: D-Fructose 1,6-bisphosphate <=> Glycerone phosphate + D-Glyceraldehyde 3-phosphate (R01068, EC 4.1.2.13). Catalysed by fructose-bisphosphate aldolase, class II: KPNIH10_00250, KPNIH10_05455, KPNIH10_22015; fructose-bisphosphate aldolase, class I: KPNIH10_17630.
Step 5: Glycerone phosphate <=> D-Glyceraldehyde 3-phosphate. D-Glyceraldehyde 3-phosphate <=> Glycerone phosphate (R01015, EC 5.3.1.1). Catalysed by triosephosphate isomerase (TIM): KPNIH10_25710.
Step 6: D-Glyceraldehyde 3-phosphate <=> 3-Phospho-D-glyceroyl phosphate. D-Glyceraldehyde 3-phosphate + Orthophosphate + NAD+ <=> 3-Phospho-D-glyceroyl phosphate + NADH + H+ (R01061, EC 1.2.1.12). Catalysed by glyceraldehyde 3-phosphate dehydrogenase (phosphorylating): KPNIH10_10335, KPNIH10_12035, KPNIH10_13185.
Step 7: 3-Phospho-D-glyceroyl phosphate <=> 3-Phospho-D-glycerate. ATP + 3-Phospho-D-glycerate <=> ADP + 3-Phospho-D-glyceroyl phosphate (R01512, EC 2.7.2.3). Catalysed by phosphoglycerate kinase: KPNIH10_22020.
Step 8: 3-Phospho-D-glycerate <=> 2-Phospho-D-glycerate. 2-Phospho-D-glycerate <=> 3-Phospho-D-glycerate (R01518, EC 5.4.2.11, 5.4.2.12). Catalysed by 2,3-bisphosphoglycerate-dependent phosphoglycerate mutase: gpmA (KPNIH10_07990); 2,3-bisphosphoglycerate-independent phosphoglycerate mutase: KPNIH10_25465; 2,3-bisphosphoglycerate-dependent phosphoglycerate mutase: KPNIH10_03585.
Step 9: 2-Phospho-D-glycerate <=> Phosphoenolpyruvate. 2-Phospho-D-glycerate <=> Phosphoenolpyruvate + H2O (R00658, EC 4.2.1.11). Catalysed by enolase 1/2/3: eno (KPNIH10_20910).
Step 10: Phosphoenolpyruvate => Pyruvate. ATP + Pyruvate <=> ADP + Phosphoenolpyruvate (R00200, EC 2.7.1.40). Catalysed by pyruvate kinase: KPNIH10_15380, KPNIH10_16615.

[Gluconeogenesis, oxaloacetate => fructose-6P (module M00003, complete in this genome)]
Step 1: Oxaloacetate => Phosphoenolpyruvate. ATP + Oxaloacetate <=> ADP + Phosphoenolpyruvate + CO2 (R00341, EC 4.1.1.49). Catalysed by phosphoenolpyruvate carboxykinase (ATP): KPNIH10_16175, KPNIH10_24515.
Step 2: Phosphoenolpyruvate <=> 2-Phospho-D-glycerate. Reaction R00658 (eno), as in step 9 of module M00001.
Step 3: 2-Phospho-D-glycerate <=> 3-Phospho-D-glycerate. Reaction R01518 (gpmA, KPNIH10_25465, KPNIH10_03585), as in step 8 of module M00001.
Step 4: 3-Phospho-D-glycerate <=> 3-Phospho-D-glyceroyl phosphate. Reaction R01512 (KPNIH10_22020), as in step 7 of module M00001.
Step 5: 3-Phospho-D-glyceroyl phosphate <=> D-Glyceraldehyde 3-phosphate. Reaction R01061 (KPNIH10_10335, KPNIH10_12035, KPNIH10_13185), as in step 6 of module M00001.
Step 6: D-Glyceraldehyde 3-phosphate <=> Glycerone phosphate. Reaction R01015 (KPNIH10_25710), as in step 5 of module M00001.
Step 7: Glycerone phosphate + D-Glyceraldehyde 3-phosphate <=> D-Fructose 1,6-bisphosphate. Reaction R01068 (KPNIH10_00250, KPNIH10_05455, KPNIH10_22015, KPNIH10_17630), as in step 4 of module M00001.
Step 8: D-Fructose 1,6-bisphosphate => D-Fructose 6-phosphate. D-Fructose 1,6-bisphosphate + H2O <=> D-Fructose 6-phosphate + Orthophosphate (R00762, EC 3.1.3.11). Catalysed by fructose-1,6-bisphosphatase II: KPNIH10_25690; fructose-1,6-bisphosphatase I: KPNIH10_02425.

[Pyruvate oxidation, pyruvate => acetyl-CoA (module M00307, complete in this genome)]
Step 1: Pyruvate + Thiamin diphosphate => 2-(alpha-Hydroxyethyl)thiamine diphosphate. Pyruvate + Thiamin diphosphate <=> 2-(alpha-Hydroxyethyl)thiamine diphosphate + CO2 (R00014, EC 1.2.4.1). Catalysed by pyruvate dehydrogenase E1 component: aceE (KPNIH10_04215).
Step 2: 2-(alpha-Hydroxyethyl)thiamine diphosphate + Enzyme N6-(lipoyl)lysine <=> [Dihydrolipoyllysine-residue acetyltransferase] S-acetyldihydrolipoyllysine + Thiamin diphosphate (R03270, EC 1.2.4.1). Catalysed by pyruvate dehydrogenase E1 component: aceE.
Step 3: [Dihydrolipoyllysine-residue acetyltransferase] S-acetyldihydrolipoyllysine <=> Acetyl-CoA + Enzyme N6-(dihydrolipoyl)lysine. Acetyl-CoA + Enzyme N6-(dihydrolipoyl)lysine <=> CoA + [Dihydrolipoyllysine-residue acetyltransferase] S-acetyldihydrolipoyllysine (R02569, EC 2.3.1.12). Catalysed by pyruvate dehydrogenase E2 component (dihydrolipoyllysine-residue acetyltransferase): aceF (KPNIH10_04220), KPNIH10_05005.
  Alternative to steps 1-3: Pyruvate => Acetyl-CoA. Pyruvate + CoA + NAD+ <=> Acetyl-CoA + CO2 + NADH + H+ (R00209, EC 1.2.1.104). Catalysed by pyruvate dehydrogenase E1 component: aceE; dihydrolipoyl dehydrogenase: KPNIH10_04225, KPNIH10_05000; pyruvate dehydrogenase E2 component (dihydrolipoyllysine-residue acetyltransferase): aceF, KPNIH10_05005. Alternatively: 2 Reduced ferredoxin + Acetyl-CoA + CO2 + 2 H+ <=> 2 Oxidized ferredoxin + Pyruvate + CoA (R01196, EC 1.2.7.1). Catalysed by pyruvate-ferredoxin/flavodoxin oxidoreductase: KPNIH10_11790. Alternatively: Pyruvate + CoA + Oxidized flavodoxin <=> Acetyl-CoA + CO2 + Reduced flavodoxin (R10866, EC 1.2.8.1). Catalysed by pyruvate-ferredoxin/flavodoxin oxidoreductase: KPNIH10_11790.
Step 4: Enzyme N6-(dihydrolipoyl)lysine <=> Enzyme N6-(lipoyl)lysine. Enzyme N6-(dihydrolipoyl)lysine + NAD+ <=> Enzyme N6-(lipoyl)lysine + NADH + H+ (R07618, EC 1.8.1.4). Catalysed by dihydrolipoyl dehydrogenase: KPNIH10_04225, KPNIH10_05000.

[Further reactions]
  alpha-D-Glucose <=> beta-D-Glucose (R01602, EC 5.1.3.3). Catalysed by aldose 1-epimerase: galM (KPNIH10_07995).
  beta-D-Glucose => beta-D-Glucose 6-phosphate. ATP + beta-D-Glucose <=> ADP + beta-D-Glucose 6-phosphate (R01600, EC 2.7.1.2). Catalysed by glucokinase: glk.
  alpha-D-Glucose 6-phosphate <=> beta-D-Glucose 6-phosphate (R02739, EC 5.1.3.15, 5.3.1.9). Catalysed by glucose-6-phosphate 1-epimerase: KPNIH10_10330; glucose-6-phosphate isomerase: pgi.
  alpha-D-Glucose 6-phosphate <=> beta-D-Fructose 6-phosphate (R02740, EC 5.3.1.9). Catalysed by glucose-6-phosphate isomerase: pgi.
  Pyruvate <=> Phosphoenolpyruvate. ATP + Pyruvate + H2O <=> AMP + Phosphoenolpyruvate + Orthophosphate (R00199, EC 2.7.9.2). Catalysed by pyruvate, water dikinase: KPNIH10_15530.
  Acetate => Acetyl-CoA. ATP + Acetate + CoA <=> AMP + Diphosphate + Acetyl-CoA (R00235, EC 6.2.1.1). Catalysed by acetyl-CoA synthetase: KPNIH10_01675.
  Acetaldehyde <=> Acetate. Acetaldehyde + NADP+ + H2O <=> Acetate + NADPH + H+ (R00711, EC 1.2.1.-). Catalysed by aldehyde dehydrogenase: KPNIH10_20245.
  (S)-Lactate <=> Pyruvate. (S)-Lactate + NAD+ <=> Pyruvate + NADH + H+ (R00703, EC 1.1.1.27). Catalysed by L-lactate dehydrogenase: ldh (KPNIH10_12760).
  Ethanol <=> Acetaldehyde. Ethanol + NADP+ <=> Acetaldehyde + NADPH + H+ (R00746, EC 1.1.1.2). Catalysed by alcohol/geraniol dehydrogenase (NADP+): KPNIH10_02755; alcohol dehydrogenase (NADP+): KPNIH10_25810.
  Ethanol <=> Acetaldehyde. Ethanol + NAD+ <=> Acetaldehyde + NADH + H+ (R00754, EC 1.1.1.1). Catalysed by alcohol dehydrogenase: KPNIH10_00305; S-(hydroxymethyl)glutathione dehydrogenase / alcohol dehydrogenase: KPNIH10_14475; alcohol dehydrogenase: KPNIH10_18825; acetaldehyde dehydrogenase / alcohol dehydrogenase: KPNIH10_15730; alcohol dehydrogenase, propanol-preferring: adhP (KPNIH10_13960).
  D-Glucose 1-phosphate => alpha-D-Glucose. D-Glucose 1-phosphate + H2O <=> alpha-D-Glucose + Orthophosphate (R00947, EC 3.1.3.10). Catalysed by glucose-1-phosphatase: KPNIH10_09525; glucose-1-phosphatase: KPNIH10_00165.
  D-Glucose 1-phosphate <=> alpha-D-Glucose 6-phosphate (R00959, EC 5.4.2.2). Catalysed by phosphoglucomutase: KPNIH10_07730.
  D-Glucose => alpha-D-Glucose 6-phosphate. Protein N(pi)-phospho-L-histidine + D-Glucose <=> Protein histidine + alpha-D-Glucose 6-phosphate (R02738, EC 2.7.1.199). Catalysed by sugar PTS system EIIA component: KPNIH10_18710; glucose PTS system EIICB or EIICBA component: KPNIH10_09880; maltose/glucose PTS system EIICB component: KPNIH10_12085.
  Salicin => Salicin 6-phosphate. Protein N(pi)-phospho-L-histidine + Salicin <=> Protein histidine + Salicin 6-phosphate (R04394, EC 2.7.1.-). Catalysed by beta-glucoside (arbutin/salicin/cellobiose) PTS system EIICB component: KPNIH10_20550; sugar PTS system EIIA component: KPNIH10_18710.
  Salicin 6-phosphate => beta-D-Glucose 6-phosphate. Salicin 6-phosphate + H2O <=> Salicyl alcohol + beta-D-Glucose 6-phosphate (R05134, EC 3.2.1.86). Catalysed by 6-phospho-beta-glucosidase: KPNIH10_02540, KPNIH10_10570, KPNIH10_11110; 6-phospho-beta-glucosidase: KPNIH10_08420, KPNIH10_14520, KPNIH10_17765, KPNIH10_19000, KPNIH10_20555, KPNIH10_20640, KPNIH10_21490, KPNIH10_21905.
  Arbutin => Arbutin 6-phosphate. Protein N(pi)-phospho-L-histidine + Arbutin <=> Protein histidine + Arbutin 6-phosphate (R05132, EC 2.7.1.-). Catalysed by beta-glucoside (arbutin/salicin/cellobiose) PTS system EIICB component: KPNIH10_20550; sugar PTS system EIIA component: KPNIH10_18710.
  Arbutin 6-phosphate => beta-D-Glucose 6-phosphate. Arbutin 6-phosphate + H2O <=> Hydroquinone + beta-D-Glucose 6-phosphate (R05133, EC 3.2.1.86). Catalysed by 6-phospho-beta-glucosidase: KPNIH10_02540, KPNIH10_10570, KPNIH10_11110; 6-phospho-beta-glucosidase: KPNIH10_08420, KPNIH10_14520, KPNIH10_17765, KPNIH10_19000, KPNIH10_20555, KPNIH10_20640, KPNIH10_21490, KPNIH10_21905.
  Ethanol => Acetaldehyde. Ethanol + Ubiquinone <=> Acetaldehyde + Ubiquinol (R09479, EC 1.1.5.5). Catalysed by alcohol dehydrogenase (quinone), cytochrome c subunit: KPNIH10_15125.

[Modules complete in this genome]
  Glycolysis, core module involving three-carbon compounds (M00002)
  Gluconeogenesis, oxaloacetate => fructose-6P (M00003)
  Glycolysis (Embden-Meyerhof pathway), glucose => pyruvate (M00001)
  Pyruvate oxidation, pyruvate => acetyl-CoA (M00307)
